SGB_010 (petemeng/metagenomics-best-practices): glyoxylate assimilation
Organism: an organism or community that the file does not name
5 reactions and 3 genes.

reaction | equation | compartment | EC | gene rule | PMID
rxn00102_c0: carbonate hydro-lyase (carbon-dioxide-forming) | H+ + H2CO3 <=> H2O + CO2 | cytosol | 4.2.1.1 | SGB_010__k141_26265_7 | -
rxn00532_c0: 3-oxopropanoate:NADP+ oxidoreductase (CoA-malonylating) | NADP + CoA + 3-Oxopropanoate <=> H+ + NADPH + Malonyl-CoA | cytosol | 1.2.1.75 | SGB_010__k141_21780_50 | -
rxn05321_c0: Acetyl-CoA carbon-dioxide ligase | Acetyl-CoA + carboxybiotin => Malonyl-CoA + BIOT | cytosol | 2.1.3.15 | SGB_010__k141_33110_14 | -
rxn06672_c0: biotin-carboxyl-carrier-protein:carbon-dioxide ligase (ADP-forming) | ATP + H2CO3 + Holo-[carboxylase] => Phosphate + H+ + ADP + Carboxybiotin-carboxyl-carrier protein | cytosol | 6.3.4.14 | SGB_010__k141_33110_14 | -
rxn06673_c0: Acetyl-CoA:carbon-dioxide ligase (ADP-forming) | Acetyl-CoA + Carboxybiotin-carboxyl-carrier protein => Malonyl-CoA + Holo-[carboxylase] | cytosol | 2.1.3.15 | SGB_010__k141_33110_14 | -